One subsystem of 2702.147 (emmamglass/bacterialvaginosis_interactions), a genome-scale metabolic model of Gardnerella vaginalis: 3 reactions and 3 genes.
The model file names no subsystems; reactions are grouped by the subsystem or pathway that their identifiers have in BiGG, VMH, KEGG or MetaCyc, so a group may be only a fragment of its pathway.
Gene identifiers with a prefix, such as lagg:B0E33_10030, appear to be sequence matches in KEGG and can belong to other species.

1. Acylamide aminohydrolase, EC 3.5.1.4
   Benzamide + H2O → Benzoate + NH3  (cytosol)
   Genes: lagg:B0E33_10030 or vei:Veis_0353

2. nitrosobenzene:NADP+ oxidoreductase, EC 1.7.1.-
   Nitrobenzol + NADPH + H+ ⇌ Nitrosobenzene + H2O + NADP  (cytosol)
   Genes: ag:AAK26512

3. hydroxylaminobenzene:NADP+ oxidoreductase, EC 1.7.1.-
   NADPH + H+ + Nitrosobenzene ⇌ N-Hydroxyarylamine + NADP  (cytosol)
   Genes: ag:AAK26512

Genes: lagg:B0E33_10030, vei:Veis_0353, ag:AAK26512

Subsystem: Aminobenzoate degradation